A KEGG organism pathway
Organism: Legionella pneumophila 2300/99 Alcoy (serogroup 1) (Prokaryotes > Bacteria > other Gammaproteobacteria > Legionella)
The steps and any description are KEGG's general ones. This genome's genes are matched to them by orthology.

Reactions:
- Propenoyl-CoA <=> 3-Hydroxypropionyl-CoA. 3-Hydroxypropionyl-CoA <=> Propenoyl-CoA + H2O (R03045, EC 4.2.1.17). Catalysed by 3-hydroxyacyl-CoA dehydrogenase / enoyl-CoA hydratase / 3-hydroxybutyryl-CoA epimerase: yfcX (lpa_02315).
- 3-Oxopropanoate => Acetyl-CoA. 3-Oxopropanoate + CoA + NAD+ <=> Acetyl-CoA + CO2 + NADH + H+ (R00705, EC 1.2.1.18, 1.2.1.27). Catalysed by malonate-semialdehyde dehydrogenase (acetylating) / methylmalonate-semialdehyde dehydrogenase: lpa_00191.
- 3-Oxopropanoate => Acetyl-CoA. 3-Oxopropanoate + CoA + NADP+ <=> Acetyl-CoA + CO2 + NADPH + H+ (R00706, EC 1.2.1.18). Catalysed by malonate-semialdehyde dehydrogenase (acetylating) / methylmalonate-semialdehyde dehydrogenase: lpa_00191.
- beta-Alanine <=> 3-Oxopropanoate. beta-Alanine + 2-Oxoglutarate <=> 3-Oxopropanoate + L-Glutamate (R00908, EC 2.6.1.19). Catalysed by 4-aminobutyrate aminotransferase / (S)-3-amino-2-methylpropionate transaminase / 5-aminovalerate transaminase: gabT (lpa_00427).
- beta-Alanine => Pantothenate. ATP + (R)-Pantoate + beta-Alanine <=> AMP + Diphosphate + Pantothenate (R02473, EC 6.3.2.1). Catalysed by pantoate--beta-alanine ligase: lpa_03894.
- L-Aspartate => beta-Alanine. L-Aspartate <=> beta-Alanine + CO2 (R00489, EC 4.1.1.11). Catalysed by aspartate 1-decarboxylase: panD (lpa_04285).
- 1,3-Diaminopropane => 3-Aminopropanal. 1,3-Diaminopropane + Oxygen + H2O <=> 3-Aminopropanal + Ammonia + Hydrogen peroxide (R03139, EC 1.4.3.21). Catalysed by primary-amine oxidase: tynA (lpa_04254).

Compounds on the reference map, across all species:
Acetyl-CoA; L-Aspartate; Malonyl-CoA; beta-Alanine; Propanoyl-CoA; Uracil; L-Histidine; 3-Oxopropanoate; Spermidine; 4-Aminobutanoate; Malonate; Carnosine; 5,6-Dihydrouracil; 4-Aminobutyraldehyde; Spermine; Propynoate; Pantothenate; Propenoyl-CoA; 1,3-Diaminopropane; 3-Hydroxypropanoate; N-Acetyl-beta-alanine; beta-Alanyl-N(pi)-methyl-L-histidine; beta-Alanyl-CoA; 3-Ureidopropionate; D-4'-Phosphopantothenate; Quinolinate; beta-Alanyl-L-arginine; beta-Alanyl-L-lysine; 3-Aminopropanal; 3-Hydroxypropionyl-CoA; beta-Nitropropanoate; 3-Aminopropiononitrile

This pathway is beta-Alanine metabolism - Legionella pneumophila 2300/99 Alcoy (serogroup 1).
KEGG pathway lpa00410
Class: Metabolism > Metabolism of other amino acids

Related pathways:
- Fatty acid biosynthesis; Pyrimidine metabolism; Alanine, aspartate and glutamate metabolism; Arginine and proline metabolism; Cyanoamino acid metabolism; Propanoate metabolism; Pantothenate and CoA biosynthesis
